Selenocompound metabolism in Staphylococcus aureus (strain USA300 / TCH1516)
Subsystem of Path2Models BMID000000140472, a genome-scale metabolic model of Staphylococcus aureus (strain USA300 / TCH1516). It holds 9 reactions and 7 genes.
The model assigns no subsystems; reactions are grouped by the KEGG pathway of their KEGG reaction, so a group may be only a fragment of its pathway. Arrows are two-way because the pipeline did not curate directions.

1. Hydrogen selenide:NADP+ oxidoreductase (MNXR15372_i), EC 1.8.1.2, 1.8.1.9
   2 H(+) + 3 H2O + 3 NADP(+) + hydrogen selenide ⇌ 5 H(+) + selenous acid + 3 NADPH  (intracellular)
   Genes: USA300HOU_0792 or USA300HOU_2355
   KEGG R03596

2. Selenomethionine:tRNAMet ligase (AMP-forming) (MNXR59708_i), EC 6.1.1.10
   diphosphate(3-) + AMP + Sem-tRNA(Met) ⇌ L-selenomethionine + ATP + tRNA(Met)  (intracellular)
   Genes: USA300HOU_0490
   KEGG R04773

3. 5-methyltetrahydropteroyltri-L-glutamate:L-selenohomocysteine Se-methyltransferase (MNXR61122_i), EC 2.1.1.13, 2.1.1.14
   5 H(+) + L-selenomethionine + tetrahydropteroyltri-L-glutamate(4-) ⇌ 5 H(+) + selenohomocysteine + 5-methyltetrahydropteroyltri-L-glutamate(4-)  (intracellular)
   Genes: USA300HOU_0377
   KEGG R09365

4. Selenocystathionine L-homocysteine-lyase (deaminating) (MNXR15847_i), EC 4.4.1.8
   2 H(+) + NH4(+) + pyruvate + selenohomocysteine ⇌ 2 H(+) + L-selenocystathionine + H2O  (intracellular)
   Genes: USA300HOU_0379
   KEGG R04941

5. O-phosphorylhomoserine:selenocysteine Se-(3-amino-3-carboxypropyl)transferase (MNXR15849_i), EC 2.5.1.-, 2.5.1.48
   H(+) + O-phosphonato-L-homoserine(2-) + L-selenocysteine zwitterion ⇌ H(+) + L-selenocystathionine + phosphate  (intracellular)
   Genes: USA300HOU_0380
   KEGG R04944

6. O4-succinyl-L-homoserine:L-selenocysteine Se-(3-amino-3-carboxypropyl)transferase (MNXR11613_i), EC 2.5.1.48
   H(+) + L-selenocystathionine + succinate(2-) ⇌ L-selenocysteine zwitterion + O-succinyl-L-homoserinate(1-)  (intracellular)
   Genes: USA300HOU_0380
   KEGG R04946

7. L-selenocysteine selenide-lyase (L-alanine-forming) (MNXR57189_i), EC 4.4.1.16
   H(+) + L-alanine zwitterion + an oxidized electron acceptor + hydrogen selenide ⇌ AH2 + L-selenocysteine zwitterion  (intracellular)
   Genes: USA300HOU_0873
   KEGG R03599

8. Se-methyl-L-selenocysteine methaneselenol-lyase (deaminating; pyruvate-forming) (MNXR61123_i), EC 4.4.1.16
   H2O + Se-methyl-L-selenocysteine zwitterion ⇌ NH4(+) + pyruvate + methylselenol  (intracellular)
   Genes: USA300HOU_0873
   KEGG R09366

9. methaneselenol:NADP+ oxidoreductase (MNXR61128_i), EC 1.8.1.9
   2 H2O + 2 NADP(+) + methylselenol ⇌ 2 H(+) + Methylselenic acid + 2 NADPH  (intracellular)
   Genes: USA300HOU_0792 or USA300HOU_2355
   KEGG R09372

Genes: USA300HOU_0792, USA300HOU_2355, USA300HOU_0490, USA300HOU_0380, USA300HOU_0873, USA300HOU_0379, USA300HOU_0377